One subsystem of panAcidaminococcus_sp_D21 (opencobra/cobratoolbox), a genome-scale metabolic model of Acidaminococcus intestini: 12 reactions and 7 genes.

- 2-phosphonatoglycolate(3-) + H2O => glycolate + phosphate in the cytosol. Phosphoglycolate Phosphatase (EC 3.1.3.18), encoded by 563191.3.peg.78.
- glycolate + O2 => glyoxylate + Hydrogen peroxide in the cytosol. Glycolate oxidase (EC 1.1.3.15), encoded by 563191.3.peg.591.
- glyoxylate + H2O + NAD+ => 2 H+ + NADH + oxalate(2-) in the cytosol. Glyoxylate Oxidase, encoded by 563191.3.peg.856.
- glycolate + Ubiquinone-8 => glyoxylate + Ubiquinol-8 in the cytosol. Glycolate oxidase, encoded by 563191.3.peg.591.
- glycolate + Menaquinone 8 => glyoxylate + Menaquinol 8 in the cytosol. Glycolate oxidase, encoded by 563191.3.peg.591.
- 2-Demethylmenaquinone 8 + glycolate => 2-Demethylmenaquinol 8 + glyoxylate in the cytosol. Glycolate oxidase, encoded by 563191.3.peg.591.
- H+ + L-tartrate => CO2 + D-glycerate in the cytosol. (R,R)-tartrate carboxy-lyase (D-glycerate-forming), irreversible, encoded by 563191.3.peg.1051.
- 2-Hydroxy-3-oxopropanoate + H+ + NADH <=> D-glycerate + NAD+ in the cytosol. tartronate semialdehyde reductase (EC 1.1.1, 1.1.1.60), encoded by 563191.3.peg.584.
- 2-Hydroxy-3-oxopropanoate + H+ + NADPH <=> D-glycerate + NADP+ in the cytosol. tartronate semialdehyde reductase, NADP, encoded by 563191.3.peg.584.
- L-tartrate => H2O + Oxaloacetate in the cytosol. L(+)-tartrate dehydratase (EC 4.2.1.32), encoded by 563191.3.peg.253 and 563191.3.peg.254.
- NAD+ + L-tartrate <=> H+ + NADH + Oxaloglycolate in the cytosol. tartrate dehydrogenase (EC 1.1.1.93), encoded by 563191.3.peg.1051.
- NAD+ + meso-Tartrate <=> H+ + NADH + Oxaloglycolate in the cytosol. meso-Tartaric acid:NAD+ oxidoreductase (EC 1.1.1.93), encoded by 563191.3.peg.1051.

Genes: 563191.3.peg.856, 563191.3.peg.591, 563191.3.peg.78, 563191.3.peg.1051, 563191.3.peg.253, 563191.3.peg.254, 563191.3.peg.584

Subsystem: Glyoxylate and dicarboxylate metabolism